Ubiquinone synthesis in an organism that the file does not name
Subsystem of ecMouseGEM_batch (ecModels, model), a genome-scale metabolic model of an organism that the file does not name. It holds 10 reactions and 3 genes.

- 4-hydroxyphenylpyruvate + H+ + NADH → NAD+ + 4-hydroxyphenyllactate in the mitochondria. 3- (4-Hydroxyphenyl-)Lactate Formation, no gene assigned.
- 4-hydroxyphenyllactate → H2O + 4-coumarate in the mitochondria. 4-Hydroxycinnamate Formation, no gene assigned.
- ATP + CoA + 4-coumarate → AMP + PPi + 4-coumaroyl-CoA in the mitochondria. P-Coumaroyl Coenzyme A Formation (EC 6.2.1.12), no gene assigned.
- CoA + H2O + NAD+ + 4-coumaroyl-CoA → acetyl-CoA + H+ + NADH + 4-hydroxybenzoyl-CoA in the mitochondria. 4-Hydroxybenzoyl Coenzyme A Formation, no gene assigned.
- H2O + 4-hydroxybenzoyl-CoA → 4-hydroxybenzoate + CoA + H+ in the mitochondria. 4-Hydroxybenzoate Formation, no gene assigned.
- 3-decaprenyl-4-hydroxybenzoate + H+ + NADH + O2 → 3,4-dihydroxy-5-all-trans-decaprenylbenzoate + H2O + NAD+ in the mitochondria. Hydroxylation of 3-Decaprenyl-4-Hydroxybenzoate (NADH), no gene assigned.
- 2-methoxy-6-(all-trans-decaprenyl)phenol [mitochondria] + O2 [mitochondria] + 2.9394e-05 prot_Q8R1S0 [cytosol] → H2O [mitochondria] + 2-Decaprenyl-6-Methoxy-1,4-Benzoquinone [mitochondria]. Ubiquinone Biosynthesis Monooxgenase Coq6 (No1), encoded by Coq6.
- SAM + 2-Decaprenyl-6-Methoxy-1,4-Benzoquinone → H+ + SAH + 2-Decaprenyl-6-Methoxy-3-Methyl-1,4-Benzoquinone in the mitochondria. Ubiquinone Biosynthesis Methyltransferase Coq5, no gene assigned.
- H+ [mitochondria] + NADPH [mitochondria] + O2 [mitochondria] + 2-Decaprenyl-6-Methoxy-3-Methyl-1,4-Benzoquinone [mitochondria] + 0.041646 prot_P97478 [cytosol] → H2O [mitochondria] + NADP+ [mitochondria] + 2-Decaprenyl-5-Hydroxy-6-Methoxy-3-Methyl-1,4-Benzoquinone [mitochondria]. Ubiquinone Biosynthesis Coq7 (No1), encoded by Coq7.
- SAM [mitochondria] + 2-Decaprenyl-5-Hydroxy-6-Methoxy-3-Methyl-1,4-Benzoquinone [mitochondria] + 0.011574 prot_Q8BMS4 [cytosol] → H+ [mitochondria] + SAH [mitochondria] + ubiquinone [mitochondria]. Methyltransferase Coq3 (No1), encoded by Coq3.